One subsystem of Oxford Tomato Core Model (corihart/Thesis_code), a genome-scale metabolic model of an organism or community that the file does not name: 4 reactions.

reaction | equation | compartment | EC | gene rule | PMID
2.4.1.111-RXN:Coniferyl-alcohol glucosyltransferase | UDP_GLUCOSE + CONIFERYL-ALCOHOL → 0.5 UDP + 0.5 H+ + CPD-1777 + 0.5 aUDP | c_00 | 2.4.1.111 | - | -
CONIFERIN-BETA-GLUCOSIDASE-RXN:Coniferin β-glucosidase | H2O + CPD-1777 → CONIFERYL-ALCOHOL + GLC | c_00 | 3.2.1.126 | - | -
2.4.1.111-RXN:Coniferyl-alcohol glucosyltransferase | UDP_GLUCOSE + CONIFERYL-ALCOHOL → 0.5 UDP + CPD-1777 + 0.5 aUDP + 0.5 H+ | c_12 | 2.4.1.111 | - | -
CONIFERIN-BETA-GLUCOSIDASE-RXN:Coniferin β-glucosidase | H2O + CPD-1777 → CONIFERYL-ALCOHOL + GLC | c_12 | 3.2.1.126 | - | -

Subsystem: coniferin metabolism